modelPP_Amylase (edkerk/pcSecYeastSpecies): Reactions with no subsystem (part 5 of 129)
Organism: Komagataella phaffii GS115
18092 reactions and 849 genes.

807. Inositol phosphorylceramide synthase (ceramide-3, 26C), yeast-specific (IPCS326_PP_no_1_fwd)
   phosphatidyl-1D-myo-inositol, yeast-specific + Ceramide-3 (Phytosphingosine:n-C26:0OH) -> 1,2-Diacylglycerol, yeast-specific + Inositol phosphorylceramide, ceramide-3 (26C), yeast-specific  (cytoplasm)
   Genes: PAS_chr2-2_0330

808. mannose-inositol phosphorylceramide synthase (ceramide-3, 26C), yeast-specific (MIPCS326_SC_no_1_fwd)
   GDP-D-mannose + Inositol phosphorylceramide, ceramide-3 (26C), yeast-specific -> H+ + GDP + mannose-inositol phosphorylceramide, ceramide-3 (26C)  (cytoplasm)
   Genes: PAS_chr1-3_0218

809. mannose-(inositol-P)2-ceramide synthase (ceramide-3, 26C), yeast-specific (MIP2CS326_PP_no_1_fwd)
   phosphatidyl-1D-myo-inositol, yeast-specific + mannose-inositol phosphorylceramide, ceramide-3 (26C) -> 1,2-Diacylglycerol, yeast-specific + mannose-(inositol-P)2-ceramide, ceramide-3 (26C), yeast-specific  (cytoplasm)
   Genes: PAS_chr3_0735

810. Average mannose-(inositol-P)2-ceramide (MIP2Cavg)
   0.5881 mannose-(inositol-P)2-ceramide, ceramide-3 (24C), yeast-specific + 0.4012 mannose-(inositol-P)2-ceramide, ceramide-3 (26C), yeast-specific + 0.0107 mannose-(inositol-P)2-ceramide, ceramide-4 (24C), yeast-specific -> Average mannose-(inositol-P)2-ceramide  (cytoplasm)

811. Mannose-(inositol-P)2-ceramide, ceramide-3 (26C) phospholipase C (MIP2C326PLC_PP_no_1_fwd)
   H2O + mannose-(inositol-P)2-ceramide, ceramide-3 (26C), yeast-specific -> H+ + Ceramide-3 (Phytosphingosine:n-C26:0OH) + Mannose-(inositol-P)2  (cytoplasm)
   Genes: PAS_chr4_0866

812. Mannose-inositol phosphorylceramide, ceramide-3 (26C) phospholipase C (MIPC326PLC_PP_no_1_fwd)
   H2O + mannose-inositol phosphorylceramide, ceramide-3 (26C) -> H+ + Ceramide-3 (Phytosphingosine:n-C26:0OH) + mannose-1D-myo-Inositol 1-phosphate  (cytoplasm)
   Genes: PAS_chr4_0866

813. inositol phosphorylceramide, ceramide-3 (26C) phospholipase C (IPC326PLC_PP_no_1_fwd)
   H2O + Inositol phosphorylceramide, ceramide-3 (26C), yeast-specific -> H+ + 1D-myo-Inositol 1-phosphate + Ceramide-3 (Phytosphingosine:n-C26:0OH)  (cytoplasm)
   Genes: PAS_chr4_0866

814. Inositol phosphoryceramide synthase (ceramide-2, 26C), yeast-specific (IPCS226_PP_no_1_fwd)
   phosphatidyl-1D-myo-inositol, yeast-specific + Phytoceramide(C18:C26) -> 1,2-Diacylglycerol, yeast-specific + Inositol phosphorylceramide, ceramide-2 (26C), yeast-specific  (cytoplasm)
   Genes: PAS_chr2-2_0330

815. mannose-inositol phosphorylceramide synthase (ceramide-2, 26C), yeast-specific (MIPCS226_SC_no_1_fwd)
   GDP-D-mannose + Inositol phosphorylceramide, ceramide-2 (26C), yeast-specific -> H+ + GDP + mannose-inositol phosphorylceramide, ceramide-2 (26C), yeast-specific  (cytoplasm)
   Genes: PAS_chr1-3_0218

816. mannose-(inositol-P)2-ceramide synthase (ceramide-2, 24C), yeast-specific (MIP2CS226_PP_no_1_fwd)
   phosphatidyl-1D-myo-inositol, yeast-specific + mannose-inositol phosphorylceramide, ceramide-2 (26C), yeast-specific -> 1,2-Diacylglycerol, yeast-specific + mannose-(inositol-P)2-ceramide, ceramide-2 (26C), yeast-specific  (cytoplasm)
   Genes: PAS_chr3_0735

817. Mannose-(inositol-P)2-ceramide, ceramide-2 (26C) phospholipase C (MIP2C226PLC_PP_no_1_fwd)
   H2O + mannose-(inositol-P)2-ceramide, ceramide-2 (26C), yeast-specific -> H+ + Phytoceramide(C18:C26) + Mannose-(inositol-P)2  (cytoplasm)
   Genes: PAS_chr4_0866

818. Ceramidase (cer2_26) (CERASE226_no_1_fwd)
   H2O + Phytoceramide(C18:C26) -> hexacosanoate + Phytosphingosine  (cytoplasm)
   Genes: PAS_chr2-2_0252

819. fatty-acid--CoA ligase (n-C26:0) (FACOAL260_no_3_fwd)
   ATP + CoA + hexacosanoate -> Diphosphate + AMP + Hexacosanoyl-CoA  (cytoplasm)
   Genes: PAS_chr1-4_0080

820. Ceramide-2 synthase (26C) (CERS226_no_2_fwd)
   Hexacosanoyl-CoA + Phytosphingosine -> H+ + CoA + Phytoceramide(C18:C26)  (cytoplasm)
   Genes: PAS_chr2-2_0193

821. Ceramidase (cer2_26) (CERASE226_no_2_fwd)
   H2O + Phytoceramide(C18:C26) -> hexacosanoate + Phytosphingosine  (cytoplasm)
   Genes: PAS_c034_0025

822. Ceramide-2 synthase (24C) (CERS224_no_1_fwd)
   Tetracosanoyl-CoA + Phytosphingosine -> H+ + CoA + Phytoceramide(C18:C24)  (cytoplasm)
   Genes: PAS_chr1-1_0358

823. Ceramide-3 synthase (24C) (CERS324_no_1_fwd)
   H+ + Oxygen + NADPH + Phytoceramide(C18:C24) -> H2O + NADP + Ceramide-3 (Phytosphingosine:n-C24:0OH)  (cytoplasm)
   Genes: PAS_chr3_0535

824. Ceramide-4 synthase (24C) (CERS424_no_1_fwd)
   H+ + Oxygen + NADPH + Ceramide-3 (Phytosphingosine:n-C24:0OH) -> H2O + NADP + Ceramide-4 (Phytosphingosine:n-C24:0:2OH)  (cytoplasm)
   Genes: PAS_chr3_0535

825. Inositol phosphorylceramide synthase (ceramide-4, 24C), yeast-specific (IPCS424_PP_no_1_fwd)
   phosphatidyl-1D-myo-inositol, yeast-specific + Ceramide-4 (Phytosphingosine:n-C24:0:2OH) -> 1,2-Diacylglycerol, yeast-specific + Inositol phosphorylceramide, ceramide-4 (24C), yeast-specific  (cytoplasm)
   Genes: PAS_chr2-2_0330

826. inositol phosphorylceramide, ceramide-4 (24C) phospholipase C (IPC424PLC_PP_no_1_fwd)
   H2O + Inositol phosphorylceramide, ceramide-4 (24C), yeast-specific -> H+ + 1D-myo-Inositol 1-phosphate + Ceramide-4 (Phytosphingosine:n-C24:0:2OH)  (cytoplasm)
   Genes: PAS_chr4_0866

827. mannose-inositol phosphorylceramide synthase (ceramide-4, 24C), yeast-specific (MIPCS424_SC_no_1_fwd)
   GDP-D-mannose + Inositol phosphorylceramide, ceramide-4 (24C), yeast-specific -> H+ + GDP + mannose-inositol phosphorylceramide, ceramide-4 (24C), yeast-specific  (cytoplasm)
   Genes: PAS_chr1-3_0218

828. mannose-(inositol-P)2-ceramide synthase (ceramide-4, 24C), yeast specific (mip2cs424_pp_no_1_fwd)
   phosphatidyl-1D-myo-inositol, yeast-specific + mannose-inositol phosphorylceramide, ceramide-4 (24C), yeast-specific -> 1,2-Diacylglycerol, yeast-specific + mannose-(inositol-P)2-ceramide, ceramide-4 (24C), yeast-specific  (cytoplasm)
   Genes: PAS_chr3_0735

829. Mannose-(inositol-P)2-ceramide, ceramide-4 (24C) phospholipase C (mip2c424plc_pp_no_1_fwd)
   H2O + mannose-(inositol-P)2-ceramide, ceramide-4 (24C), yeast-specific -> H+ + Ceramide-4 (Phytosphingosine:n-C24:0:2OH) + Mannose-(inositol-P)2  (cytoplasm)
   Genes: PAS_chr4_0866

830. Mannose-inositol phosphorylceramide, ceramide-4 (24C) phospholipase C (mipc424plc_pp_no_1_fwd)
   H2O + mannose-inositol phosphorylceramide, ceramide-4 (24C), yeast-specific -> H+ + Ceramide-4 (Phytosphingosine:n-C24:0:2OH) + mannose-1D-myo-Inositol 1-phosphate  (cytoplasm)
   Genes: PAS_chr4_0866

831. Inositol phosphorylceramide synthase (ceramide-3, 24C), yeast-specific (IPCS324_PP_no_1_fwd)
   phosphatidyl-1D-myo-inositol, yeast-specific + Ceramide-3 (Phytosphingosine:n-C24:0OH) -> 1,2-Diacylglycerol, yeast-specific + Inositol phosphorylceramide, ceramide-3 (24C), yeast-specific  (cytoplasm)
   Genes: PAS_chr2-2_0330

832. mannose-inositol phosphorylceramide synthase (ceramide-3, 24C), yeast-specific (MIPCS324_SC_no_1_fwd)
   GDP-D-mannose + Inositol phosphorylceramide, ceramide-3 (24C), yeast-specific -> H+ + GDP + mannose-inositol phosphorylceramide, ceramide-3 (24C), yeast-specific  (cytoplasm)
   Genes: PAS_chr1-3_0218

833. mannose-(inositol-P)2-ceramide synthase (ceramide-3, 24C), yeast specific (MIP2CS324_PP_no_1_fwd)
   phosphatidyl-1D-myo-inositol, yeast-specific + mannose-inositol phosphorylceramide, ceramide-3 (24C), yeast-specific -> 1,2-Diacylglycerol, yeast-specific + mannose-(inositol-P)2-ceramide, ceramide-3 (24C), yeast-specific  (cytoplasm)
   Genes: PAS_chr3_0735

834. Mannose-(inositol-P)2-ceramide, ceramide-3 (24C) phospholipase C (MIP2C324PLC_PP_no_1_fwd)
   H2O + mannose-(inositol-P)2-ceramide, ceramide-3 (24C), yeast-specific -> H+ + Ceramide-3 (Phytosphingosine:n-C24:0OH) + Mannose-(inositol-P)2  (cytoplasm)
   Genes: PAS_chr4_0866

835. Mannose-inositol phosphorylceramide, ceramide-3 (24C) phospholipase C (MIPC324PLC_PP_no_1_fwd)
   H2O + mannose-inositol phosphorylceramide, ceramide-3 (24C), yeast-specific -> H+ + Ceramide-3 (Phytosphingosine:n-C24:0OH) + mannose-1D-myo-Inositol 1-phosphate  (cytoplasm)
   Genes: PAS_chr4_0866

836. inositol phosphorylceramide, ceramide-3 (24C) phospholipase C (IPC324PLC_PP_no_1_fwd)
   H2O + Inositol phosphorylceramide, ceramide-3 (24C), yeast-specific -> H+ + 1D-myo-Inositol 1-phosphate + Ceramide-3 (Phytosphingosine:n-C24:0OH)  (cytoplasm)
   Genes: PAS_chr4_0866

837. Inositol phosphorylceramide synthase (ceramide-2, 24C), yeast-specific (IPCS224_PP_no_1_fwd)
   phosphatidyl-1D-myo-inositol, yeast-specific + Phytoceramide(C18:C24) -> 1,2-Diacylglycerol, yeast-specific + Inositol phosphorylceramide, ceramide-2 (24C), yeast-specific  (cytoplasm)
   Genes: PAS_chr2-2_0330

838. mannose-inositol phosphorylceramide synthase (ceramide-2, 24C), yeast-specific (MIPCS224_SC_no_1_fwd)
   GDP-D-mannose + Inositol phosphorylceramide, ceramide-2 (24C), yeast-specific -> H+ + GDP + mannose-inositol phosphorylceramide, ceramide-2 (24C), yeast-specific  (cytoplasm)
   Genes: PAS_chr1-3_0218

839. mannose-(inositol-P)2-ceramide synthase (ceramide-2, 26C), yeast specific (MIP2CS224_PP_no_1_fwd)
   phosphatidyl-1D-myo-inositol, yeast-specific + mannose-inositol phosphorylceramide, ceramide-2 (24C), yeast-specific -> 1,2-Diacylglycerol, yeast-specific + mannose-(inositol-P)2-ceramide, ceramide-2 (24C), yeast-specific  (cytoplasm)
   Genes: PAS_chr3_0735

840. Mannose-(inositol-P)2-ceramide, ceramide-2 (24C) phospholipase C (MIP2C224PLC_PP_no_1_fwd)
   H2O + mannose-(inositol-P)2-ceramide, ceramide-2 (24C), yeast-specific -> H+ + Phytoceramide(C18:C24) + Mannose-(inositol-P)2  (cytoplasm)
   Genes: PAS_chr4_0866

841. Ceramidase (cer2_24) (CERASE224_no_1_fwd)
   H2O + Phytoceramide(C18:C24) -> tetracosanoate + Phytosphingosine  (cytoplasm)
   Genes: PAS_chr2-2_0252

842. Ceramide-2 synthase (24C) (CERS224_no_2_fwd)
   Tetracosanoyl-CoA + Phytosphingosine -> H+ + CoA + Phytoceramide(C18:C24)  (cytoplasm)
   Genes: PAS_chr2-2_0193

843. Ceramidase (cer2_24) (CERASE224_no_2_fwd)
   H2O + Phytoceramide(C18:C24) -> tetracosanoate + Phytosphingosine  (cytoplasm)
   Genes: PAS_c034_0025

844. sphingolipid long chain base kinase (phytosphingosine) (SLCBK2_no_1_fwd)
   ATP + Phytosphingosine -> H+ + ADP + Phytosphingosine 1-phosphate  (cytoplasm)
   Genes: PAS_chr3_0399

845. phytosphingosine phosphate lyase (PSPHPL_no_1_fwd)
   Phytosphingosine 1-phosphate -> Ethanolamine phosphate + 2-Hydroxy-hexadecanal  (cytoplasm)
   Genes: PAS_chr4_0598

846. fatty-acid--CoA ligase (FACOAL240_no_1_fwd)
   ATP + CoA + tetracosanoate -> Diphosphate + AMP + Tetracosanoyl-CoA  (cytoplasm)
   Genes: PAS_chr2-1_0785

847. tetracosanoyl-CoA:malonyl-CoA C-acyltransferase (FAE1_26_no_1_fwd)
   Malonyl-CoA + Tetracosanoyl-CoA -> CO2 + CoA + 3-Oxohexacosyl-CoA  (cytoplasm)
   Genes: PAS_chr3_0236

848. 3-hexacosanoyl-CoA reductase (FAE2_26_no_1_fwd)
   H+ + NADPH + 3-Oxohexacosyl-CoA -> NADP + (S)-3-Hydroxyhexacosyl-CoA  (cytoplasm)
   Genes: PAS_chr4_0368

849. 3-Hydroxyhexacosanoyl-CoA dehydrogenase (FAE3_26_no_1_fwd)
   (S)-3-Hydroxyhexacosyl-CoA -> H2O + trans-hexacosa-2-enoyl-CoA  (cytoplasm)
   Genes: PAS_chr3_0222

850. (2E)-hexacosanoyl-CoA reductase (FAE4_26_no_1_fwd)
   H+ + NADPH + trans-hexacosa-2-enoyl-CoA -> NADP + Hexacosanoyl-CoA  (cytoplasm)
   Genes: PAS_chr4_0780

851. fatty-acid--CoA ligase (FACOAL240_no_2_fwd)
   ATP + CoA + tetracosanoate -> Diphosphate + AMP + Tetracosanoyl-CoA  (cytoplasm)
   Genes: PAS_chr4_0352

852. fatty-acid--CoA ligase (FACOAL240_no_3_fwd)
   ATP + CoA + tetracosanoate -> Diphosphate + AMP + Tetracosanoyl-CoA  (cytoplasm)
   Genes: PAS_chr1-4_0080

853. Mannose-inositol phosphorylceramide, ceramide-2 (24C) phospholipase C (MIPC224PLC_PP_no_1_fwd)
   H2O + mannose-inositol phosphorylceramide, ceramide-2 (24C), yeast-specific -> H+ + Phytoceramide(C18:C24) + mannose-1D-myo-Inositol 1-phosphate  (cytoplasm)
   Genes: PAS_chr4_0866

854. inositol phosphorylceramide, ceramide-2 (24C) phospholipase C (IPC224PLC_PP_no_1_fwd)
   H2O + Inositol phosphorylceramide, ceramide-2 (24C), yeast-specific -> H+ + 1D-myo-Inositol 1-phosphate + Phytoceramide(C18:C24)  (cytoplasm)
   Genes: PAS_chr4_0866

855. Mannose-inositol phosphorylceramide, ceramide-2 (26C) phospholipase C (MIPC226PLC_PP_no_1_fwd)
   H2O + mannose-inositol phosphorylceramide, ceramide-2 (26C), yeast-specific -> H+ + Phytoceramide(C18:C26) + mannose-1D-myo-Inositol 1-phosphate  (cytoplasm)
   Genes: PAS_chr4_0866

856. inositol phosphorylceramide, ceramide-2 (26C) phospholipase C (IPC226PLC_PP_no_1_fwd)
   H2O + Inositol phosphorylceramide, ceramide-2 (26C), yeast-specific -> H+ + 1D-myo-Inositol 1-phosphate + Phytoceramide(C18:C26)  (cytoplasm)
   Genes: PAS_chr4_0866

857. Phytosphingosine synthesis (PSPHS_no_1_fwd)
   H+ + Oxygen + NADPH + Sphinganine -> H2O + NADP + Phytosphingosine  (cytoplasm)
   Genes: PAS_chr3_0425

858. sphingolipid long chain base kinase (sphinganine) (SLCBK1_no_1_fwd)
   ATP + Sphinganine -> H+ + ADP + Sphinganine 1-phosphate  (cytoplasm)
   Genes: PAS_chr3_0399

859. sphinganine phosphate lyase (SPHPL_no_1_fwd)
   Sphinganine 1-phosphate -> Ethanolamine phosphate + Hexadecanal  (cytoplasm)
   Genes: PAS_chr4_0598

860. hexadecanal:NADP+ delta2-oxidoreductase (HXDCEALR_no_1_rvs)
   NADP + Hexadecanal -> H+ + NADPH + Hexadecenal  (cytoplasm)
   Genes: PAS_chr2-1_0072

861. hexadecanal:NADP+ delta2-oxidoreductase (HXDCEALR_no_1_fwd)
   H+ + NADPH + Hexadecenal -> NADP + Hexadecanal  (cytoplasm)
   Genes: PAS_chr2-1_0072

862. Palmitaldehyde:NAD+ oxidoreductase (HXDCALOR_no_1_fwd)
   H2O + NAD+ + Hexadecanal -> 2 H+ + NADH + Hexadecanoate  (cytoplasm)
   Genes: PAS_chr1-4_0064

863. Ceramide-1 hydroxylase (26C) (CERH126_no_1_fwd)
   H+ + Oxygen + NADPH + Ceramide-1 (Sphinganine:n-C26:0) -> H2O + NADP + Phytoceramide(C18:C26)  (cytoplasm)
   Genes: PAS_chr3_0425

864. Ceramide-2' synthase (26C) (CERS2d26_no_1_fwd)
   H+ + Oxygen + NADPH + Ceramide-1 (Sphinganine:n-C26:0) -> H2O + NADP + Ceramide-2' (Sphinganine:n-C26:0OH)  (cytoplasm)
   Genes: PAS_chr3_0535

865. Inositol phosphorylceramide synthase (ceramide-1, 26C), yeast-specific (IPCS126_PP_no_1_fwd)
   Ceramide-1 (Sphinganine:n-C26:0) + phosphatidyl-1D-myo-inositol, yeast-specific -> 1,2-Diacylglycerol, yeast-specific + Inositol phosphorylceramide, ceramide-1 (26C), yeast-specific  (cytoplasm)
   Genes: PAS_chr2-2_0330

866. mannose-inositol phosphorylceramide synthase (ceramide-1, 26C), yeast-specific (MIPCS126_SC_no_1_fwd)
   GDP-D-mannose + Inositol phosphorylceramide, ceramide-1 (26C), yeast-specific -> H+ + GDP + mannose-inositol phosphorylceramide, ceramide-1 (26C), yeast-specific  (cytoplasm)
   Genes: PAS_chr1-3_0218

867. mannose-(inositol-P)2-ceramide synthase (ceramide-1, 26C), yeast-specific (MIP2CS126_PP_no_1_fwd)
   phosphatidyl-1D-myo-inositol, yeast-specific + mannose-inositol phosphorylceramide, ceramide-1 (26C), yeast-specific -> 1,2-Diacylglycerol, yeast-specific + mannose-(inositol-P)2-ceramide, ceramide-1 (26C), yeast-specific  (cytoplasm)
   Genes: PAS_chr3_0735

868. Mannose-(inositol-P)2-ceramide, ceramide-1 (26C) phospholipase C (MIP2C126PLC_PP_no_1_fwd)
   H2O + mannose-(inositol-P)2-ceramide, ceramide-1 (26C), yeast-specific -> H+ + Ceramide-1 (Sphinganine:n-C26:0) + Mannose-(inositol-P)2  (cytoplasm)
   Genes: PAS_chr4_0866

869. Mannose-inositol phosphorylceramide, ceramide-1 (26C) phospholipase C (MIPC126PLC_PP_no_1_fwd)
   H2O + mannose-inositol phosphorylceramide, ceramide-1 (26C), yeast-specific -> H+ + Ceramide-1 (Sphinganine:n-C26:0) + mannose-1D-myo-Inositol 1-phosphate  (cytoplasm)
   Genes: PAS_chr4_0866

870. inositol phosphorylceramide, ceramide-1 (26C) phospholipase C (IPC126PLC_PP_no_1_fwd)
   H2O + Inositol phosphorylceramide, ceramide-1 (26C), yeast-specific -> H+ + 1D-myo-Inositol 1-phosphate + Ceramide-1 (Sphinganine:n-C26:0)  (cytoplasm)
   Genes: PAS_chr4_0866

871. Ceramide-1 hydroxylase (24C) (CERH124_no_1_fwd)
   H+ + Oxygen + NADPH + Ceramide-1 (Sphinganine:n-C24:0) -> H2O + NADP + Phytoceramide(C18:C24)  (cytoplasm)
   Genes: PAS_chr3_0425

872. Ceramide-2' synthase (24C) (CERS2d24_no_1_fwd)
   H+ + Oxygen + NADPH + Ceramide-1 (Sphinganine:n-C24:0) -> H2O + NADP + Ceramide-2' (Sphinganine:n-C24:0OH)  (cytoplasm)
   Genes: PAS_chr3_0535

873. Inositol phosphorylceramide synthase (ceramide-1, 24C), yeast-specific (IPCS124_PP_no_1_fwd)
   Ceramide-1 (Sphinganine:n-C24:0) + phosphatidyl-1D-myo-inositol, yeast-specific -> 1,2-Diacylglycerol, yeast-specific + Inositol phosphorylceramide, ceramide-1 (24C), yeast-specific  (cytoplasm)
   Genes: PAS_chr2-2_0330

874. mannose-inositiol phophorylceramide synthase (ceramide-1, 24C), yeast-specific (MIPCS124_SC_no_1_fwd)
   GDP-D-mannose + Inositol phosphorylceramide, ceramide-1 (24C), yeast-specific -> H+ + GDP + mannose-inositol phosphorylceramide, ceramide-1 (24C), yeast-specific  (cytoplasm)
   Genes: PAS_chr1-3_0218

875. mannose-(inositol-P)2-ceramide synthase (ceramide-1, 24C), yeast-specific (MIP2CS124_PP_no_1_fwd)
   phosphatidyl-1D-myo-inositol, yeast-specific + mannose-inositol phosphorylceramide, ceramide-1 (24C), yeast-specific -> 1,2-Diacylglycerol, yeast-specific + mannose-(inositol-P)2-ceramide, ceramide-1 (24C), yeast-specific  (cytoplasm)
   Genes: PAS_chr3_0735

876. Mannose-(inositol-P)2-ceramide, ceramide-1 (24C) phospholipase C (MIP2C124PLC_PP_no_1_fwd)
   H2O + mannose-(inositol-P)2-ceramide, ceramide-1 (24C), yeast-specific -> H+ + Ceramide-1 (Sphinganine:n-C24:0) + Mannose-(inositol-P)2  (cytoplasm)
   Genes: PAS_chr4_0866

877. Mannose-inositol phosphorylceramide, ceramide-1 (24C) phospholipase C (MIPC124PLC_PP_no_1_fwd)
   H2O + mannose-inositol phosphorylceramide, ceramide-1 (24C), yeast-specific -> H+ + Ceramide-1 (Sphinganine:n-C24:0) + mannose-1D-myo-Inositol 1-phosphate  (cytoplasm)
   Genes: PAS_chr4_0866

878. inositol phosphorylceramide, ceramide-1 (24C) phospholipase C (IPC124PLC_PP_no_1_fwd)
   H2O + Inositol phosphorylceramide, ceramide-1 (24C), yeast-specific -> H+ + 1D-myo-Inositol 1-phosphate + Ceramide-1 (Sphinganine:n-C24:0)  (cytoplasm)
   Genes: PAS_chr4_0866

879. Docosanoyl-CoA:malonyl-CoA C-acyltransferase (FAE1_24_no_2_fwd)
   Malonyl-CoA + Docosanoyl-CoA -> CO2 + CoA + 3-oxotetracosanoyl-CoA  (cytoplasm)
   Genes: PAS_chr3_0236

880. Docosanoyl-CoA:malonyl-CoA C-acyltransferase (FAE1_24_no_3_fwd)
   Malonyl-CoA + Docosanoyl-CoA -> CO2 + CoA + 3-oxotetracosanoyl-CoA  (cytoplasm)
   Genes: PAS_chr3_1250

881. Eicosanoyl-CoA:malonyl-CoA C-acyltransferase (FAE1_22_no_2_fwd)
   Malonyl-CoA + Eicosanoyl-CoA -> CO2 + CoA + 3-oxodocosanoyl-CoA  (cytoplasm)
   Genes: PAS_chr3_0236

882. Eicosanoyl-CoA:malonyl-CoA C-acyltransferase (FAE1_22_no_3_fwd)
   Malonyl-CoA + Eicosanoyl-CoA -> CO2 + CoA + 3-oxodocosanoyl-CoA  (cytoplasm)
   Genes: PAS_chr3_1250

883. fatty-acid--CoA ligase (octadecanoate) (FACOAL180_no_3_fwd)
   ATP + CoA + octadecanoate -> Diphosphate + AMP + Stearoyl-CoA  (cytoplasm)
   Genes: PAS_chr1-4_0080

884. Octadecanal:NAD+ oxidoreductase (ODCALOR_no_1_rvs)
   2 H+ + NADH + octadecanoate -> H2O + NAD+ + Octadecanal  (cytoplasm)
   Genes: PAS_chr1-4_0064

885. Octadecanal:NAD+ oxidoreductase (ODCALOR_no_1_fwd)
   H2O + NAD+ + Octadecanal -> 2 H+ + NADH + octadecanoate  (cytoplasm)
   Genes: PAS_chr1-4_0064

886. Ceramidase (cer1_18) (CERASE118_no_2_fwd)
   H2O + Ceramide-1 (Sphinganine:n-C18:0) -> octadecanoate + Sphinganine  (cytoplasm)
   Genes: PAS_c034_0025

887. Ceramide delta-4 desaturase (C18:0) (CER4DS18_no_1_fwd)
   NADP + Ceramide-1 (Sphinganine:n-C18:0) -> H+ + NADPH + Ceramide-1 (Sphinganine:n-C18:1)  (cytoplasm)
   Genes: PAS_chr3_0939

888. Ceramidase (cer18d4) (CERASE18d4_no_1_fwd)
   H2O + Ceramide-1 (Sphinganine:n-C18:1) -> octadecanoate + sphingosine  (cytoplasm)
   Genes: PAS_chr2-2_0252

889. Sphingosine kinase (SPHK21c_no_1_fwd)
   ATP + sphingosine -> H+ + ADP + sphingosine 1-phosphate  (cytoplasm)
   Genes: PAS_chr3_0399

890. Sphingosine phosphate lyase (SGPL12_no_1_fwd)
   sphingosine 1-phosphate -> Ethanolamine phosphate + Hexadecenal  (cytoplasm)
   Genes: PAS_chr4_0598

891. Ceramidase (cer18d4) (CERASE18d4_no_2_fwd)
   H2O + Ceramide-1 (Sphinganine:n-C18:1) -> octadecanoate + sphingosine  (cytoplasm)
   Genes: PAS_c034_0025

892. Ceramide delta-8 desaturase (C18:1) (CER8DS18_no_1_fwd)
   NADP + Ceramide-1 (Sphinganine:n-C18:1) -> H+ + NADPH + Ceramide-1 (Sphinganine:n-C18:2)  (cytoplasm)
   Genes: PAS_chr1-1_0013

893. Ceramide-2' synthase (18C) (CERS2d18_no_1_fwd)
   H+ + Oxygen + NADPH + Ceramide-1 (Sphinganine:n-C18:0) -> H2O + NADP + Ceramide-2' (Sphinganine:n-C18:0OH)  (cytoplasm)
   Genes: PAS_chr3_0535

894. Glucoceramide synthase (C18OH:0) (GLCCERS18_no_1_fwd)
   UDP-glucose + Ceramide-2' (Sphinganine:n-C18:0OH) -> H+ + UDP + Glucosylceramide (18:0;2/18:0;1)  (cytoplasm)
   Genes: PAS_chr3_0357

895. Average glucoceramide (GLCCERavg)
   0.05929 Glucosylceramide (18:2;2/16:0;1) + 0.05758 Glucosylceramide (19:2;2/16:0;1) + 0.02209 Glucosylceramide (18:0;2/18:0;1) + 0.03422 Glucosylceramide (18:1;2/18:0;1) + 0.22541 Glucosylceramide (18:2;2/18:0;1) + 0.60141 Glucosylceramide (19:2;2/18:0;1) -> Average glucosylceramide  (cytoplasm)

896. Ceramide delta-4 desaturase (C18OH) (CER4DS2d18_no_1_fwd)
   NADP + Ceramide-2' (Sphinganine:n-C18:0OH) -> H+ + NADPH + Ceramide-2' (Sphinganine:n-C18:1OH)  (cytoplasm)
   Genes: PAS_chr3_0939

897. Glucoceramide synthase (C18OH:1) (GLCCERS18d4_no_1_fwd)
   UDP-glucose + Ceramide-2' (Sphinganine:n-C18:1OH) -> H+ + UDP + Glucosylceramide (18:1;2/18:0;1)  (cytoplasm)
   Genes: PAS_chr3_0357

898. Ceramide delta-8 desaturase (C18OH:1) (CER8DS2d18_no_1_fwd)
   NADP + Ceramide-2' (Sphinganine:n-C18:1OH) -> H+ + NADPH + Ceramide-2' (Sphinganine:n-C18:2OH)  (cytoplasm)
   Genes: PAS_chr1-1_0013

899. Glucoceramide synthase (C18OH:2) (GLCCERS18d8_no_1_fwd)
   UDP-glucose + Ceramide-2' (Sphinganine:n-C18:2OH) -> H+ + UDP + Glucosylceramide (18:2;2/18:0;1)  (cytoplasm)
   Genes: PAS_chr3_0357

900. Inositol phosphorylceramide synthase (ceramide-1, 18C), yeast-specific (IPCS118_PP_no_1_fwd)
   Ceramide-1 (Sphinganine:n-C18:0) + phosphatidyl-1D-myo-inositol, yeast-specific -> 1,2-Diacylglycerol, yeast-specific + Inositol phosphorylceramide, ceramide-1 (18C), yeast-specific  (cytoplasm)
   Genes: PAS_chr2-2_0330

901. inositol phosphorylceramide, ceramide-1 (18C) phospholipase C (IPC118PLC_PP_no_1_fwd)
   H2O + Inositol phosphorylceramide, ceramide-1 (18C), yeast-specific -> H+ + 1D-myo-Inositol 1-phosphate + Ceramide-1 (Sphinganine:n-C18:0)  (cytoplasm)
   Genes: PAS_chr4_0866

902. palmitoyl-CoA:malonyl-CoA C-acyltransferase (FAE1_18_no_1_fwd)
   Malonyl-CoA + Palmitoyl-CoA -> CO2 + CoA + 3-Oxooctadecanoyl-CoA  (cytoplasm)
   Genes: PAS_chr3_0602

903. 3-octadecanoyl-CoA reductase (FAE2_18_no_1_fwd)
   H+ + NADPH + 3-Oxooctadecanoyl-CoA -> NADP + 3-Hydroxyoctadecanoyl-CoA  (cytoplasm)
   Genes: PAS_chr4_0368

904. 3-Hydroxyoctadecanoyl-CoA dehydrogenase (FAE3_18_no_1_fwd)
   3-Hydroxyoctadecanoyl-CoA -> H2O + trans-Octadec-2-enoyl-CoA  (cytoplasm)
   Genes: PAS_chr3_0222

905. (2E)-octadecanoyl-CoA reductase (FAE4_18_no_1_fwd)
   H+ + NADPH + trans-Octadec-2-enoyl-CoA -> NADP + Stearoyl-CoA  (cytoplasm)
   Genes: PAS_chr4_0780

906. Ceramide delta-4 desaturase (C16:0) (CER4DS16_no_1_fwd)
   NADP + Ceramide-1 (Sphinganine:n-C16:0) -> H+ + NADPH + Ceramide-1 (Sphinganine:n-C16:1)  (cytoplasm)
   Genes: PAS_chr3_0939

907. Ceramidase (cer16d4) (CERASE16d4_no_1_fwd)
   H2O + Ceramide-1 (Sphinganine:n-C16:1) -> Hexadecanoate + sphingosine  (cytoplasm)
   Genes: PAS_chr2-2_0252

908. Ceramidase (cer16d4) (CERASE16d4_no_2_fwd)
   H2O + Ceramide-1 (Sphinganine:n-C16:1) -> Hexadecanoate + sphingosine  (cytoplasm)
   Genes: PAS_c034_0025

909. Ceramide delta-8 desaturase (C16:1) (CER8DS16_no_1_fwd)
   NADP + Ceramide-1 (Sphinganine:n-C16:1) -> H+ + NADPH + Ceramide-1 (Sphinganine:n-C16:2)  (cytoplasm)
   Genes: PAS_chr1-1_0013

910. Ceramide-2' synthase (16C) (CERS2d16_no_1_fwd)
   H+ + Oxygen + NADPH + Ceramide-1 (Sphinganine:n-C16:0) -> H2O + NADP + Ceramide-2' (Sphinganine:n-C16:0OH)  (cytoplasm)
   Genes: PAS_chr3_0535

911. Ceramide delta-4 desaturase (C16OH) (CER4DS2d16_no_1_fwd)
   NADP + Ceramide-2' (Sphinganine:n-C16:0OH) -> H+ + NADPH + Ceramide-2' (Sphinganine:n-C16:1OH)  (cytoplasm)
   Genes: PAS_chr3_0939

912. Glucoceramide synthase (C16OH:1) (GLCCERS16d4_no_1_fwd)
   UDP-glucose + Ceramide-2' (Sphinganine:n-C16:1OH) -> H+ + UDP + Glucosylceramide (18:1;2/16:0;1)  (cytoplasm)
   Genes: PAS_chr3_0357

913. Ceramide delta-8 desaturase (C16OH:1) (CER8DS2d16_no_1_fwd)
   NADP + Ceramide-2' (Sphinganine:n-C16:1OH) -> H+ + NADPH + Ceramide-2' (Sphinganine:n-C16:2OH)  (cytoplasm)
   Genes: PAS_chr1-1_0013

914. Glucoceramide synthase (C16OH:2) (GLCCERS16d8_no_1_fwd)
   UDP-glucose + Ceramide-2' (Sphinganine:n-C16:2OH) -> H+ + UDP + Glucosylceramide (18:2;2/16:0;1)  (cytoplasm)
   Genes: PAS_chr3_0357

915. phosphatidylinositol N-acetylglucosaminyltransferase (PIACGT_no_1_fwd)
   UDP-N-acetyl-D-glucosamine + phosphatidyl-1D-myo-inositol, yeast-specific -> H+ + UDP + N-Acetyl-D-glucosaminylphosphatidylinositol  (cytoplasm)
   Genes: PAS_chr2-1_0303

916. N-acetylglucosaminylphosphatidylinositol deacetylase (ACGPID_no_1_fwd)
   H2O + N-Acetyl-D-glucosaminylphosphatidylinositol -> Acetate + D-glucosaminylphosphatidylinositol  (cytoplasm)
   Genes: PAS_chr1-1_0044

917. phosphatidylinositol N-acetylglucosaminyltransferase (PIACGT_no_1_rvs)
   H+ + UDP + N-Acetyl-D-glucosaminylphosphatidylinositol -> UDP-N-acetyl-D-glucosamine + phosphatidyl-1D-myo-inositol, yeast-specific  (cytoplasm)
   Genes: PAS_chr2-1_0303

918. phosphatidylinositol N-acetylglucosaminyltransferase (PIACGT_no_2_fwd)
   UDP-N-acetyl-D-glucosamine + phosphatidyl-1D-myo-inositol, yeast-specific -> H+ + UDP + N-Acetyl-D-glucosaminylphosphatidylinositol  (cytoplasm)
   Genes: PAS_chr1-4_0470

919. phosphatidylinositol N-acetylglucosaminyltransferase (PIACGT_no_2_rvs)
   H+ + UDP + N-Acetyl-D-glucosaminylphosphatidylinositol -> UDP-N-acetyl-D-glucosamine + phosphatidyl-1D-myo-inositol, yeast-specific  (cytoplasm)
   Genes: PAS_chr1-4_0470

920. phosphatidylinositol phospholipase C (PIPLC_no_1_fwd)
   H2O + phosphatidyl-1D-myo-inositol, yeast-specific -> H+ + 1D-myo-Inositol 1-phosphate + 1,2-Diacylglycerol, yeast-specific  (cytoplasm)
   Genes: PAS_chr4_0907

921. 1-phosphatidylinositol 3-kinase, yeast-specific (PIN3K_PP_no_1_fwd)
   ATP + phosphatidyl-1D-myo-inositol, yeast-specific -> H+ + ADP + 1-Phosphatidyl-1D-myo-inositol 3-phosphate  (cytoplasm)
   Genes: PAS_chr2-1_0557

922. phosphatidylinositol-3-phosphate 4-kinase, yeast-specific (PI3P4K_PP)
   ATP + 1-Phosphatidyl-1D-myo-inositol 3-phosphate -> H+ + ADP + phosphatidyl-1D-myo-inositol 3,4-bisphosphate, yeast-specific  (cytoplasm)

923. 1-phosphatidylinositol-3,5-bisphosphate 5-phosphatase, yeast-specific (PI34BP4P_PP_no_1_fwd)
   H2O + phosphatidyl-1D-myo-inositol 3,4-bisphosphate, yeast-specific -> Phosphate + 1-Phosphatidyl-1D-myo-inositol 3-phosphate  (cytoplasm)
   Genes: PAS_chr1-4_0617

924. phosphatidylinositol-3-phosphate 5-kinase, yeast-specfic (PI3P5K_PP_no_1_fwd)
   ATP + 1-Phosphatidyl-1D-myo-inositol 3-phosphate -> H+ + ADP + 1-Phosphatidyl-1D-myo-inositol 3,5-bisphosphate  (cytoplasm)
   Genes: PAS_chr2-2_0402

925. 1-phosphatidylinositol-3,5-bisphosphate 5-phosphatase, yeast-specific (PI35BP5P_PP_no_1_fwd)
   H2O + 1-Phosphatidyl-1D-myo-inositol 3,5-bisphosphate -> Phosphate + 1-Phosphatidyl-1D-myo-inositol 3-phosphate  (cytoplasm)
   Genes: PAS_chr1-4_0617

926. inositol-1,3-bisphosphate 3-phosphatase (MI13PP_no_1_fwd)
   H2O + 1-Phosphatidyl-1D-myo-inositol 3-phosphate -> Phosphate + phosphatidyl-1D-myo-inositol, yeast-specific  (cytoplasm)
   Genes: PAS_chr3_0354

927. 1-phosphatidylinositol 3-kinase, yeast-specific (PIN3K_PP_no_2_fwd)
   ATP + phosphatidyl-1D-myo-inositol, yeast-specific -> H+ + ADP + 1-Phosphatidyl-1D-myo-inositol 3-phosphate  (cytoplasm)
   Genes: PAS_chr4_0478

928. phosphatidylinositol 4-kinase, yeast-specific (PIN4K_PP_no_1_fwd)
   ATP + phosphatidyl-1D-myo-inositol, yeast-specific -> H+ + ADP + 1-Phosphatidyl-1D-myo-inositol 4-phosphate  (cytoplasm)
   Genes: PAS_chr1-4_0380

929. phosphatidylinositol-4-phosphate 4-phosphatase (PI4PP_no_1_fwd)
   H2O + 1-Phosphatidyl-1D-myo-inositol 4-phosphate -> Phosphate + phosphatidyl-1D-myo-inositol, yeast-specific  (cytoplasm)
   Genes: PAS_chr1-4_0617

930. phosphatidylinositol 4-kinase, yeast-specific (PIN4K_PP_no_2_fwd)
   ATP + phosphatidyl-1D-myo-inositol, yeast-specific -> H+ + ADP + 1-Phosphatidyl-1D-myo-inositol 4-phosphate  (cytoplasm)
   Genes: PAS_chr1-3_0100

931. phosphatidylinositol-4-phosphate 5-kinase, yeast-specfic (PI4P5K_PP_no_1_fwd)
   ATP + 1-Phosphatidyl-1D-myo-inositol 4-phosphate -> H+ + ADP + 1-Phosphatidyl-D-myo-inositol 4,5-bisphosphate, yeast-specific  (cytoplasm)
   Genes: PAS_chr1-1_0457

932. 1-phosphatidylinositol-4,5-bisphosphate phosphodiesterase, yeast-specific (PI45BPP_PP_no_1_fwd)
   H2O + 1-Phosphatidyl-D-myo-inositol 4,5-bisphosphate, yeast-specific -> H+ + 1,2-Diacylglycerol, yeast-specific + 1D-myo-Inositol 1,4,5-trisphosphate  (cytoplasm)
   Genes: PAS_chr4_0700

933. ATP:1D-myo-inositol-1,4,5-trisphosphate 6-phosphotransferase (MI145P6Kc_no_1_fwd)
   ATP + 1D-myo-Inositol 1,4,5-trisphosphate -> H+ + ADP + 1D-myo-Inositol 1,4,5,6-tetrakisphosphate  (cytoplasm)
   Genes: PAS_chr1-4_0293

934. 1D-myo-Inositol 1,4,5,6-tetrakisphosphate (PI1456PP_no_1_fwd)
   H2O + 1D-myo-Inositol 1,4,5,6-tetrakisphosphate -> Phosphate + 1D-myo-Inositol 1,4,5-trisphosphate  (cytoplasm)
   Genes: PAS_chr1-4_0617

935. inositol-1,4,5-trisphosphate 5-phosphatase (MI145PP_no_1_fwd)
   H2O + 1D-myo-Inositol 1,4,5-trisphosphate -> Phosphate + 1D-myo-Inositol 1,4-bisphosphate  (cytoplasm)
   Genes: PAS_chr2-1_0178

936. inositol-1,4,5-trisphosphate 5-phosphatase (MI145PP_no_2_fwd)
   H2O + 1D-myo-Inositol 1,4,5-trisphosphate -> Phosphate + 1D-myo-Inositol 1,4-bisphosphate  (cytoplasm)
   Genes: PAS_chr2-1_0178

937. inositol-1,4,5-trisphosphate 5-phosphatase (MI145PP_no_3_fwd)
   H2O + 1D-myo-Inositol 1,4,5-trisphosphate -> Phosphate + 1D-myo-Inositol 1,4-bisphosphate  (cytoplasm)
   Genes: PAS_chr2-1_0424

938. inositol-1,4,5-trisphosphate 5-phosphatase (MI145PP_no_4_fwd)
   H2O + 1D-myo-Inositol 1,4,5-trisphosphate -> Phosphate + 1D-myo-Inositol 1,4-bisphosphate  (cytoplasm)
   Genes: PAS_chr3_0281

939. 1-phosphatidylinositol-4,5-bisphosphate 5-phosphatase, yeast-specific (PI45BP5P_no_1_fwd)
   H2O + 1-Phosphatidyl-D-myo-inositol 4,5-bisphosphate, yeast-specific -> Phosphate + 1-Phosphatidyl-1D-myo-inositol 4-phosphate  (cytoplasm)
   Genes: PAS_chr1-3_0235

940. 1-phosphatidylinositol-4,5-bisphosphate 5-phosphatase, yeast-specific (PI45BP5P_no_2_fwd)
   H2O + 1-Phosphatidyl-D-myo-inositol 4,5-bisphosphate, yeast-specific -> Phosphate + 1-Phosphatidyl-1D-myo-inositol 4-phosphate  (cytoplasm)
   Genes: PAS_chr2-1_0424

941. 1-phosphatidylinositol-4,5-bisphosphate 5-phosphatase, yeast-specific (PI45BP5P_no_3_fwd)
   H2O + 1-Phosphatidyl-D-myo-inositol 4,5-bisphosphate, yeast-specific -> Phosphate + 1-Phosphatidyl-1D-myo-inositol 4-phosphate  (cytoplasm)
   Genes: PAS_chr2-1_0178

942. 1-phosphatidylinositol-3,5-bisphosphate 5-phosphatase, yeast-specific (PI35BP5P_PP_no_2_fwd)
   H2O + 1-Phosphatidyl-1D-myo-inositol 3,5-bisphosphate -> Phosphate + 1-Phosphatidyl-1D-myo-inositol 3-phosphate  (cytoplasm)
   Genes: PAS_chr2-1_0178

943. 1-phosphatidylinositol-3,5-bisphosphate 5-phosphatase, yeast-specific (PI34BP4P_PP_no_2_fwd)
   H2O + phosphatidyl-1D-myo-inositol 3,4-bisphosphate, yeast-specific -> Phosphate + 1-Phosphatidyl-1D-myo-inositol 3-phosphate  (cytoplasm)
   Genes: PAS_chr2-1_0178

944. ALG7 (GLCNACPT_no_1_fwd)
   UDP-N-acetyl-D-glucosamine + Dolichyl phosphate -> UMP + N-Acetyl-D-glucosaminyldiphosphodolichol  (cytoplasm)
   Genes: PAS_chr2-1_0727

945. ALG13-ALG14 (GLCNACT_no_1_fwd)
   UDP-N-acetyl-D-glucosamine + N-Acetyl-D-glucosaminyldiphosphodolichol -> H+ + UDP + N,N'-Chitobiosyldiphosphodolichol  (cytoplasm)
   Genes: PAS_chr3_0944

946. ALG1 (BDMT_no_1_fwd)
   GDP-D-mannose + N,N'-Chitobiosyldiphosphodolichol -> H+ + GDP + beta-D-Mannosyldiacetylchitobiosyldiphosphodolichol  (cytoplasm)
   Genes: PAS_chr2-1_0759

947. ALG2 (G13MT_no_1_fwd)
   GDP-D-mannose + beta-D-Mannosyldiacetylchitobiosyldiphosphodolichol -> H+ + GDP + alpha-D-mannosyl-beta-D-mannosyl-diacetylchitobiosyldiphosphodolichol  (cytoplasm)
   Genes: PAS_c121_0002

948. ALG2 (G16MT_no_1_fwd)
   GDP-D-mannose + alpha-D-mannosyl-beta-D-mannosyl-diacetylchitobiosyldiphosphodolichol -> H+ + GDP + (alpha-D-mannosyl)2-beta-D-mannosyl-diacetylchitobiosyldiphosphodolichol  (cytoplasm)
   Genes: PAS_c121_0002

949. ALG11 (G12MT1_no_1_fwd)
   GDP-D-mannose + (alpha-D-mannosyl)2-beta-D-mannosyl-diacetylchitobiosyldiphosphodolichol -> H+ + GDP + (alpha-D-mannosyl)3-beta-D-mannosyl-diacetylchitodiphosphodolichol  (cytoplasm)
   Genes: PAS_chr1-4_0417

950. ALG11 (G12MT2_no_1_fwd)
   GDP-D-mannose + (alpha-D-mannosyl)3-beta-D-mannosyl-diacetylchitodiphosphodolichol -> H+ + GDP + (alpha-D-Mannosyl)4-beta-D-mannosyl-diacetylchitobiosyldiphosphodolichol  (cytoplasm)
   Genes: PAS_chr1-4_0417

951. ALG13-ALG14 (GLCNACT_no_2_fwd)
   UDP-N-acetyl-D-glucosamine + N-Acetyl-D-glucosaminyldiphosphodolichol -> H+ + UDP + N,N'-Chitobiosyldiphosphodolichol  (cytoplasm)
   Genes: PAS_chr1-4_0448

952. chitin synthase (CHTNS_no_1_fwd)
   UDP-N-acetyl-D-glucosamine -> H+ + UDP + Chitin (monomer)  (cytoplasm)
   Genes: PAS_chr1-1_0393

953. Carbohydrate composition (mmol/g) (CARBOHYDRATES)
   0.022 Trehalose + 0.205 Chitin (monomer) + 1.769 Glycogen + 3.065 1,3-beta-D-Glucan + 1.03 Mannan -> Carbohydrates  (cytoplasm)

954. chitin deacetylase (CHTNDA_no_1_fwd)
   H2O + Chitin (monomer) -> Acetate + Chitosan  (cytoplasm)
   Genes: PAS_chr1-1_0103

955. chitinase (CHTNASE_no_1_fwd)
   H2O + Chitin (monomer) -> N-Acetyl-D-glucosamine  (cytoplasm)
   Genes: PAS_chr3_0107

956. chitin synthase (CHTNS_no_2_fwd)
   UDP-N-acetyl-D-glucosamine -> H+ + UDP + Chitin (monomer)  (cytoplasm)
   Genes: PAS_chr2-2_0094

957. chitin synthase (CHTNS_no_3_fwd)
   UDP-N-acetyl-D-glucosamine -> H+ + UDP + Chitin (monomer)  (cytoplasm)
   Genes: PAS_chr2-1_0065

958. UDP-N-acetylglucosamine diphosphorylase (UDPACGLP_no_1_rvs)
   Diphosphate + UDP-N-acetyl-D-glucosamine -> H+ + UTP + N-Acetyl-D-glucosamine 1-phosphate  (cytoplasm)
   Genes: PAS_chr3_0676

959. phosphoacetylglucosamine mutase (ACGAMPM_no_1_rvs)
   N-Acetyl-D-glucosamine 1-phosphate -> N-Acetyl-D-glucosamine 6-phosphate  (cytoplasm)
   Genes: PAS_chr1-1_0067

960. phosphoacetylglucosamine mutase (ACGAMPM_no_1_fwd)
   N-Acetyl-D-glucosamine 6-phosphate -> N-Acetyl-D-glucosamine 1-phosphate  (cytoplasm)
   Genes: PAS_chr1-1_0067

961. UDP-N-acetylglucosamine diphosphorylase (UDPACGLP_no_1_fwd)
   H+ + UTP + N-Acetyl-D-glucosamine 1-phosphate -> Diphosphate + UDP-N-acetyl-D-glucosamine  (cytoplasm)
   Genes: PAS_chr3_0676

962. nucleoside-triphosphatase (UTP) (NTP7_no_1_fwd)
   H2O + UTP -> H+ + Phosphate + UDP  (cytoplasm)
   Genes: PAS_chr1-1_0063

963. mevalonate kinase (utp) (MEVK4_no_1_fwd)
   UTP + (R)-Mevalonate -> H+ + UDP + (R)-5-Phosphomevalonate  (cytoplasm)
   Genes: PAS_chr1-3_0187

964. UTP:1-Phospho-alpha-D-galacturonate uridylyltransferase (GALURUT_no_1_rvs)
   H+ + UTP + 1-Phospho-alpha-D-galacturonate -> Diphosphate + UDP-D-galacturonate  (cytoplasm)
   Genes: PAS_chr2-1_0512

965. UTP:1-Phospho-alpha-D-galacturonate uridylyltransferase (GALURUT_no_1_fwd)
   Diphosphate + UDP-D-galacturonate -> H+ + UTP + 1-Phospho-alpha-D-galacturonate  (cytoplasm)
   Genes: PAS_chr2-1_0512

966. CTP synthase (NH3) (CTPS1_no_1_fwd)
   Ammonium + ATP + UTP -> 2 H+ + Phosphate + ADP + CTP  (cytoplasm)
   Genes: PAS_chr4_0994

967. UTP-glucose-1-phosphate uridylyltransferase (GALU_no_1_fwd)
   H+ + UTP + alpha-D-Glucose 1-phosphate -> Diphosphate + UDP-glucose  (cytoplasm)
   Genes: PAS_chr1-3_0122

968. Glucoceramide synthase (C16OH:2:9m) (GLCCERS16m9_no_1_fwd)
   UDP-glucose + Ceramide-2' (Sphinganine:n-C16OH:2:9-CH3) -> H+ + UDP + Glucosylceramide (19:2;2/16:0;1)  (cytoplasm)
   Genes: PAS_chr3_0357

969. Glucoceramide synthase (C18OH:2:9m) (GLCCERS18m9_no_1_fwd)
   UDP-glucose + Ceramide-2' (Sphinganine:n-C18OH:2:9-CH3) -> H+ + UDP + Glucosylceramide (19:2;2/18:0;1)  (cytoplasm)
   Genes: PAS_chr3_0357

970. UDPglucose 4-epimerase (udpg4e_no_1_fwd)
   UDP-glucose -> UDPgalactose  (cytoplasm)
   Genes: AT250_GQ_6805214

971. UDPglucose 4-epimerase (udpg4e_no_1_rvs)
   UDPgalactose -> UDP-glucose  (cytoplasm)
   Genes: AT250_GQ_6805214

972. 1,6-beta-glucan synthase (16GS_no_1_fwd)
   UDP-glucose -> H+ + UDP + 1,6-beta-D-Glucan  (cytoplasm)
   Genes: PAS_chr4_0508

973. 1,6-beta-glucan synthase (16GS_no_2_fwd)
   UDP-glucose -> H+ + UDP + 1,6-beta-D-Glucan  (cytoplasm)
   Genes: PAS_chr3_0929

974. 1,3-beta-glucan synthase (13GS_no_1_fwd)
   UDP-glucose -> H+ + UDP + 1,3-beta-D-Glucan  (cytoplasm)
   Genes: PAS_chr3_0306

975. Endo-1,3-beta-glucan glucohydrase (13BGH_no_1_fwd)
   H2O + 1,3-beta-D-Glucan -> D-Glucose  (cytoplasm)
   Genes: PAS_chr1-4_0082

976. D-Glucose 1-epimerase (GLCISO)
   D-Glucose <-> beta-D-Glucose  (cytoplasm)

977. beta-D-Glucose:NADP+ 1-oxoreductase (BDGLC1R)
   beta-D-Glucose + NADP -> H+ + NADPH + D-Glucono-1,5-lactone  (cytoplasm)

978. D-sorbitol reductase (SBTR_no_1_fwd)
   H+ + D-Glucose + NADPH -> NADP + D-Sorbitol  (cytoplasm)
   Genes: PAS_chr3_0744

979. D-sorbitol dehydrogenase (D-fructose producing) (SBTD_D2_no_1_fwd)
   NAD+ + D-Sorbitol -> H+ + NADH + D-Fructose  (cytoplasm)
   Genes: PAS_chr1-1_0490

980. hexokinase (D-fructose:ATP) (HEX7_no_1_fwd)
   ATP + D-Fructose -> H+ + ADP + D-Fructose 6-phosphate  (cytoplasm)
   Genes: PAS_chr3_1192

981. Glucose-6-phosphate isomerase (G6PI3_no_1_rvs)
   D-Fructose 6-phosphate -> beta-D-glucose 6-phosphate  (cytoplasm)
   Genes: PAS_chr3_0456